394935.39 (emmamglass/ProbioticsAndWomensHealth): Steroid degradation
Organism: Chromobacterium haemolyticum
4 reactions and 5 genes.
The model file names no subsystems; reactions are grouped by the subsystem or pathway that their identifiers have in BiGG, VMH, KEGG or MetaCyc, so a group may be only a fragment of its pathway.
Gene identifiers with a prefix, such as actw:F7P10_03580, appear to be sequence matches in KEGG and can belong to other species.

- 3-HSA + O2 + FMNH2 => 3,4-Dihydroxy-9,10-secoandrosta-1,3,5(10)-triene-9,17-dione + H2O + FMN in the cytosol. 3-Hydroxy-9,10-Secoandrosta-1,3,5(10)-Triene-9,17-Dione,Fmnh2:Oxygen Oxidoreductase (EC 1.14.14.12), encoded by actw:F7P10_03580 or sok:D0B54_08565.
- Cholesterol + O2 => Cholestenone + H2O2 in the cytosol. Cholesterol:oxygen oxidoreductase (EC 1.1.3.6), encoded by chae:CH06BL_47640.
- 1,4-Androstadiene-3,17-dione + NADH + O2 + H+ => 9alpha-Hydroxyandrosta-1,4-diene-3,17-dione + H2O + NAD in the cytosol. Androsta-1,4-Diene-3,17-Dione,Nadh:Oxygen Oxidoreductase (9Alpha-Hydroxylating) (EC 1.14.13.142), encoded by mgi:Mflv_2468.
- 5-Androstene-3,17-dione <=> Androstenedione in the cytosol. 5-androstene-3,17-dione delta5-delta4-isomerase (EC 5.3.3.1), encoded by thu:AC731_018315.